Gut microbiome atlas model msp_0627: Tryptophan metabolism
Organism: Bifidobacterium breve (metagenomic species pangenome msp_0627)
6 reactions.
The model file names no subsystems; reactions are grouped by the subsystem or pathway that their identifiers have in BiGG, VMH, KEGG or MetaCyc, so a group may be only a fragment of its pathway.

- H2O + Formylanthranilate ⇌ Formate + H+ + Anthranilate in the cytosol. N-Formylanthranilate amidohydrolase (EC 3.5.1.9), no gene assigned.
- H2O + N-Formylkynurenine ⇌ Formate + H+ + L-Kynurenine in the cytosol. N-Formyl-L-kynurenine amidohydrolase (EC 3.5.1.9), no gene assigned.
- H2O + 5-Hydroxy-N-formylkynurenine ⇌ Formate + H+ + 5-Hydroxykynurenine in the cytosol. Aryl-formylamine amidohydrolase (EC 3.5.1.9), no gene assigned.
- H2O + NAD + Indoleacetaldehyde → NADH + 2 H+ + Indoleacetate in the cytosol. Indole-3-acetaldehyde:NAD+ oxidoreductase (EC 1.2.1.3), no gene assigned.
- H2O + Indole-3-acetamide → NH3 + Indoleacetate in the cytosol. Indole-3-acetamide amidohydrolase (EC 3.5.1.4), no gene assigned.
- H2O + NAD + 5-Hydroxyindoleacetaldehyde → NADH + 2 H+ + 5-Hydroxyindoleacetate in the cytosol. 5-Hydroxyindoleacetaldehyde:NAD+ oxidoreductase (EC 1.2.1.3), no gene assigned.